Peroxisome - Bacillus cereus AH187
KEGG pathway bcr04146
Organism: Bacillus cereus AH187 (Prokaryotes > Bacteria > Bacilli > Bacillus)
The steps and any description are KEGG's general ones. This genome's genes are matched to them by orthology.
Only part of this genome's gene assignments is listed here.
Class: Cellular Processes > Transport and catabolism

[Genes]
* citC (BCAH187_A4719): isocitrate dehydrogenase, NADP-dependent [K00031; EC 1.1.1.42]
* mvaB (BCAH187_A2606): 3-hydroxy-3-methylglutarate-CoA lyase [K01640; EC 4.1.3.4]
* BCAH187_A1250: putative long-chain-fatty-acid--CoA ligase [K01897; EC 6.2.1.3]
* fadD (BCAH187_A4654): long-chain-fatty-acid--CoA ligase [K01897; EC 6.2.1.3]
* katB (BCAH187_A1312): catalase [K03781; EC 1.11.1.6]
* BCAH187_A3057: catalase [K03781; EC 1.11.1.6]
* BCAH187_A3182: catalase [K03781; EC 1.11.1.6]
* BCAH187_A1629: superoxide dismutase [K04564; EC 1.15.1.1]
* sodA1 (BCAH187_A4408): superoxide dismutase, Mn [K04564; EC 1.15.1.1]
* sodA2 (BCAH187_A5627): superoxide dismutase, Mn [K04564; EC 1.15.1.1]
* sodC (BCAH187_A5051): superoxide dismutase, Cu-Zn [K04565; EC 1.15.1.1]
